Monobactam biosynthesis - Sinorhizobium sp. RAC02
KEGG pathway six00261
Organism: Sinorhizobium sp. RAC02 (Prokaryotes > Bacteria > Alphaproteobacteria > Sinorhizobium)
Genes are placed on KEGG's reference pathway by orthology. The organism may not use every step.
Class: Metabolism > Biosynthesis of other secondary metabolites

Monobactams are beta-lactam antibiotics containing a monocyclic beta-lactam nucleus, which is structurally different from penicillin and cephalosporin core structures with another fused ring. This diagram shows biosynthesis of nocardicin A, a naturally occurring monobactam, via the pentapeptide formed by condensation of L-4-hydroxyphenylglycine (L-pHPG), L-arginine and L-serine. Other naturally occurring monobactams are also shown but the biosynthetic pathway is not yet fully characterized. Sulfazecin and other 3-aminomonobactamic acid derivatives are derived from serine or threonine, and tabtoxinine-beta-lactam is a phytotoxin. Aztreonam, a synthetic monobactam originally isolated as SQ 26,180 from Chromobacterium violaceum, is the first clinically used monobactam.

Reactions:
L-Aspartate => 4-Phospho-L-aspartate. ATP + L-Aspartate <=> ADP + 4-Phospho-L-aspartate (R00480, EC 2.7.2.4). Catalysed by aspartate kinase: BSY16_3579.
Sulfate => Adenylyl sulfate. ATP + Sulfate <=> Diphosphate + Adenylyl sulfate (R00529, EC 2.7.7.4). Catalysed by sulfate adenylyltransferase subunit 1: cysN (BSY16_1998); sulfate adenylyltransferase subunit 2: cysD (BSY16_1997).
Pyruvate + L-Aspartate 4-semialdehyde => (2S,4S)-4-Hydroxy-2,3,4,5-tetrahydrodipicolinate. L-Aspartate 4-semialdehyde + Pyruvate <=> (2S,4S)-4-Hydroxy-2,3,4,5-tetrahydrodipicolinate + H2O (R10147, EC 4.3.3.7). Catalysed by 4-hydroxy-tetrahydrodipicolinate synthase: dapA (BSY16_4161), dapA (BSY16_4368), BSY16_5114, dapA (BSY16_5129), dapA (BSY16_1793), BSY16_5463.
(2S,4S)-4-Hydroxy-2,3,4,5-tetrahydrodipicolinate => 2,3,4,5-Tetrahydrodipicolinate. 2,3,4,5-Tetrahydrodipicolinate + NAD+ + H2O <=> (2S,4S)-4-Hydroxy-2,3,4,5-tetrahydrodipicolinate + NADH + H+ (R04198, EC 1.17.1.8). Catalysed by 4-hydroxy-tetrahydrodipicolinate reductase: dapB (BSY16_3029).
(2S,4S)-4-Hydroxy-2,3,4,5-tetrahydrodipicolinate => 2,3,4,5-Tetrahydrodipicolinate. 2,3,4,5-Tetrahydrodipicolinate + NADP+ + H2O <=> (2S,4S)-4-Hydroxy-2,3,4,5-tetrahydrodipicolinate + NADPH + H+ (R04199, EC 1.17.1.8). Catalysed by 4-hydroxy-tetrahydrodipicolinate reductase: dapB.

Other genes on the map:
asd (BSY16_3197): aspartate-semialdehyde dehydrogenase [K00133; EC 1.2.1.11]
